Lreu_20_2 (Lactobacillus_reuteri_MM41A_GEM): Citric Acid Cycle
Organism: Limosilactobacillus reuteri
9 reactions and 23 genes.
The model file names no subsystems; reactions are grouped by the subsystem or pathway that their identifiers have in BiGG, VMH, KEGG or MetaCyc, so a group may be only a fragment of its pathway.

1. Citrate lyase (CITL), EC 4.1.3.6
   Citrate => Acetate + Oxaloacetate  (cytosol)
   Genes: (b0614_missing and LRLP16767_RS00090 and b0617_missing and LRLP16767_RS00085) or (LRLP16767_RS00095 and LRLP16767_RS00075 and LRLP16767_RS00080 and LRLP16767_RS00085 and LRLP16767_RS00090 and lp_1114_missing)

2. malate dehydrogenase (MDH), EC 1.1.1.299, 1.1.1.37
   L-Malate + NAD+ <=> H+ + NADH + Oxaloacetate  (cytosol)
   Genes: LRLP16767_RS04485

3. isocitrate dehydrogenase (NADP) (ICDHyr), EC 1.1.1.42
   Isocitrate + NADP+ <=> 2-Oxoglutarate + CO2 + NADPH  (cytosol)
   Genes: LRLP16767_RS11390

4. 2-Oxogluterate dehydrogenase (AKGDH), EC 1.2.1.52, 1.2.4.2, 1.8.1.4, 2.3.1.61
   2-Oxoglutarate + CoA + NAD+ => CO2 + NADH + Succinyl-CoA  (cytosol)
   Genes: LRLP16767_RS01855 and b0727_missing and b0726_missing

5. fumarate reductase (FRD), EC 1.3.5.1
   Fumarate + Menaquinol 7 => Menaquinone 7 + Succinate  (cytosol)
   Genes: LRLP16767_RS00050 and LRLP16767_RS04720 and LRLP16767_RS04345 and LRLP16767_RS04715

6. Succinate dehydrogenase (SUCD1), EC 1.3.5.1
   FAD + Succinate <=> FADH2 + Fumarate  (cytosol)
   Genes: LRLP16767_RS04715

7. Fumarate reductase (FRD2)
   Fumarate + Menaquinol 8 => Menaquinone 8 + Succinate  (cytosol)
   Genes: b4153_missing and b4152_missing and b4151_missing and LRLP16767_RS00050

8. Fumarate reductase (FRD3), EC 1.3.99.1
   2-Demethylmenaquinol 8 + Fumarate => 2-Demethylmenaquinone 8 + Succinate  (cytosol)
   Genes: b4153_missing and b4152_missing and b4151_missing and LRLP16767_RS00050

9. Fumarase (FUM), EC 4.2.1.2
   Fumarate + H2O <=> L-Malate  (cytosol)
   Genes: b4122_missing or b1612_missing or LRLP16767_RS00045

Genes: LRLP16767_RS01855, b0727_missing, b0726_missing, b0614_missing, LRLP16767_RS00090, b0617_missing, LRLP16767_RS00085, LRLP16767_RS00095, LRLP16767_RS00075, LRLP16767_RS00080, lp_1114_missing, LRLP16767_RS00050, LRLP16767_RS04720, LRLP16767_RS04345, LRLP16767_RS04715, b4153_missing, b4152_missing, b4151_missing, b4122_missing, b1612_missing, LRLP16767_RS00045, LRLP16767_RS11390, LRLP16767_RS04485